Lactobacillus ingluviei strain DSM 14792 (Tjmoutinho/Lactobacillus): Phenylalanine, tyrosine and tryptophan biosynthesis
Organism: Limosilactobacillus ingluviei
7 reactions and 6 genes.
The model file names no subsystems; reactions are grouped by the subsystem or pathway that their identifiers have in BiGG, VMH, KEGG or MetaCyc, so a group may be only a fragment of its pathway.

reaction | equation | compartment | EC | gene rule | PMID
ATP:shikimate 3-phosphotransferase | ATP + Shikimate <=> ADP + H+ + 3-phosphoshikimate | cytosol | 2.7.1.71 | 148604_._4_._peg_._1228 | -
Prephenate:NAD+ oxidoreductase(decarboxylating) | NAD + Prephenate => NADH + CO2 + p-hydroxyphenylpyruvate | cytosol | 1.3.1.12 | 148604_._4_._peg_._1229 | -
Prephenate:NADP+ oxidoreductase(decarboxylating) | NADP + Prephenate => NADPH + CO2 + p-hydroxyphenylpyruvate | cytosol | 1.3.1.13 | 148604_._4_._peg_._1229 | -
Shikimate:NADP+ 3-oxidoreductase | NADP + Shikimate <=> NADPH + H+ + 3-Dehydroshikimate | cytosol | 1.1.1.25, 1.1.1.282 | 148604_._4_._peg_._1235 | -
5-O-(1-Carboxyvinyl)-3-phosphoshikimate phosphate-lyase (chorismate-forming) | 5-O--1-Carboxyvinyl-3-phosphoshikimate => Phosphate + Chorismate | cytosol | 4.2.3.5 | 148604_._4_._peg_._1232 | -
Phosphoenolpyruvate:D-erythrose-4-phosphate C-(1-carboxyvinyl)transferase (phosphate hydrolysing, 2-carboxy-2-oxoethyl-forming) | H2O + Phosphoenolpyruvate + D-Erythrose4-phosphate => Phosphate + DAHP | cytosol | 2.5.1.54, 4.1.2.15 | 148604_._4_._peg_._1375 | -
2-Dehydro-3-deoxy-D-arabino-heptonate 7-phosphate phosphate-lyase (cyclyzing) | DAHP => Phosphate + 5-Dehydroquinate | cytosol | 4.2.3.4 | 148604_._4_._peg_._1376 | -

Genes: 148604_._4_._peg_._1228, 148604_._4_._peg_._1229, 148604_._4_._peg_._1376, 148604_._4_._peg_._1235, 148604_._4_._peg_._1232, 148604_._4_._peg_._1375